One subsystem of 168.12 (emmamglass/PATHGENN), a genome-scale metabolic model of Treponema pallidum subsp. pertenue: 3 reactions and 3 genes.
The model file names no subsystems; reactions are grouped by the subsystem or pathway that their identifiers have in BiGG, VMH, KEGG or MetaCyc, so a group may be only a fragment of its pathway.
Identifiers like kmi:VW41_12890 are KEGG genes, often of other species, which seem to stand in for this genome's matching genes.

1. Alpha,Alpha-Trehalase (Vacuolar), EC 3.2.1.28
   TRHL + H2O ⇌ 2 D-Glucose  (cytosol)
   Genes: kmi:VW41_12890

2. 1,4-alpha-D-Glucan:orthophosphate alpha-D-glucosyltransferase, EC 2.4.1.1
   Amylose + Glucose-1-phosphate ⇌ Starch + Phosphate  (cytosol)
   Genes: tbe:Trebr_1377

3. Hexokinase, EC 2.7.1.1, 2.7.1.4
   FRUCTOSE + ATP ⇌ ADP + H+ + 6-O-phosphonato-beta-D-fructofuranose  (cytosol)
   Genes: tpa:TP_0505

Subsystem: Starch and sucrose metabolism